One subsystem of YL31 (AGStecher/OMM12-Resource), a genome-scale metabolic model of Flavonifractor plautii: 28 reactions and 9 genes.

reaction | equation | compartment | EC | gene rule | PMID
(S)-Malate:oxygen oxidoreductase | O2 + L-Malate → H2O2 + Oxaloacetate | cytosol | 1.1.5.4, 1.1.3.3 | - | -
acetyl-CoA:oxaloacetate C-acetyltransferase (thioester-hydrolysing) | H2O + Acetyl-CoA + Oxaloacetate → H+ + CoA + Citrate | cytosol | 2.3.3.3, 2.3.3.16, 2.3.3.1, 4.1.3.7 | QQR06622_1 | -
citrate hydroxymutase | Citrate ⇌ Isocitrate | cytosol | 4.2.1.3, 4.2.1.4 | QQR05661_1 | -
Isocitrate:NADP+ oxidoreductase (decarboxylating) | NADP + Isocitrate → CO2 + 2-Oxoglutarate + NADPH | cytosol | 1.1.1.42 | QQR07175_1 | -
2-oxoglutarate synthase | H+ + CO2 + Succinyl-CoA + 2 Reducedferredoxin ⇌ 2-Oxoglutarate + CoA + 2 Oxidizedferredoxin | cytosol | 1.2.7.3, 1.2.7.9 | - | -
Isocitrate:NADP+ oxidoreductase (decarboxylating) | NADP + Isocitrate ⇌ H+ + NADPH + Oxalosuccinate | cytosol | 1.1.1.42 | QQR07175_1 | -
oxalosuccinate carboxy-lyase (2-oxoglutarate-forming) | H+ + Oxalosuccinate → CO2 + 2-Oxoglutarate | cytosol | 1.1.1.42 | QQR07175_1 | -
Isocitrate:NADP+ oxidoreductase | NADP + D-threo-Isocitric acid ⇌ H+ + NADPH + Oxalosuccinate | cytosol | 1.1.1.42 | QQR07175_1 | -
Isocitrate:NADP+ oxidoreductase | NADP + D-erythro-Isocitric acid ⇌ H+ + NADPH + Oxalosuccinate | cytosol | 1.1.1.42 | QQR07175_1 | -
isocitrate hydro-lyase (cis-aconitate-forming) | Isocitrate ⇌ H2O + cis-Aconitate | cytosol | 4.2.1.3, 4.2.1.4 | QQR05661_1 | -
citrate hydro-lyase (cis-aconitate-forming) | Citrate ⇌ H2O + cis-Aconitate | cytosol | 4.2.1.3, 4.2.1.4 | QQR05661_1 | -
isocitrate hydro-lyase (cis-aconitate-forming) | D-threo-Isocitric acid ⇌ H2O + cis-Aconitate | cytosol | 4.2.1.3, 4.2.1.4 | QQR05661_1 | -
isocitrate hydro-lyase (cis-aconitate-forming) | D-erythro-Isocitric acid ⇌ H2O + cis-Aconitate | cytosol | 4.2.1.3, 4.2.1.4 | QQR05661_1 | -
citrate hydroxymutase | Citrate ⇌ D-threo-Isocitric acid | cytosol | 4.2.1.3, 4.2.1.4 | QQR05661_1 | -
Isocitrate:NADP+ oxidoreductase (decarboxylating) | NADP + D-threo-Isocitric acid → CO2 + 2-Oxoglutarate + NADPH | cytosol | 1.1.1.42 | QQR07175_1 | -
citrate hydroxymutase | Citrate ⇌ D-erythro-Isocitric acid | cytosol | 4.2.1.3, 4.2.1.4 | QQR05661_1 | -
Isocitrate:NADP+ oxidoreductase (decarboxylating) | NADP + D-erythro-Isocitric acid → CO2 + 2-Oxoglutarate + NADPH | cytosol | 1.1.1.42 | QQR07175_1 | -
(S)-malate hydro-lyase (fumarate-forming) | L-Malate ⇌ H2O + Fumarate | cytosol | 4.2.1.2 | QQR04699_1 or QQR07463_1 or QQR07523_1 | -
fumarate reductase | Fumarate + Menaquinol 8 → Succinate + Menaquinone 8 | cytosol | 1.3.5.1 | QQR05997_1 | -
fumarate reductase complex (i.e. FRD, involved in anaerobic respiration, repressed in aerobic respiration) | Succinate + Ubiquinone-8 → Fumarate + Ubiquinol-8 | cytosol | 1.3.5.1 | - | -
fumarate reductase | Fumarate + 2-Demethylmenaquinol 8 → Succinate + 2-Demethylmenaquinone 8 | cytosol | 1.3.5.1 | QQR05997_1 | -
Succinic dehydrogenase | Succinate + Ubiquinone-6 → Fumarate + Ubiquinol-6 | cytosol | 1.3.5.1 | - | -
succinate dehydrogenase (menaquinol 7:0 proton) | Fumarate [cytosol] + mql7 [extracellular space] ⇌ Succinate [cytosol] + Menaquinone 7 [extracellular space] | several | 1.3.5.1 | QQR05997_1 | -
RXN-8807 | Acetyl-CoA + Succinate ⇌ Acetate + Succinyl-CoA | cytosol | 2.8.3.18 | QQR06298_1 or QQR07520_1 | -
succinate dehydrogenase (methylmenaquinol 7: 0proton) | Fumarate [cytosol] + methymenaquinol 7 [extracellular space] → Succinate [cytosol] + methylmenaquinone 7 [extracellular space] | several | 1.3.5.1 | QQR05997_1 | -
Malate dehydrogenase (menaquinone 8 as acceptor) | L-Malate + Menaquinone 8 → Oxaloacetate + Menaquinol 8 | cytosol | 1.1.5.4, 1.1.3.3 | - | -
FAD-dependent malate dehydrogenase | L-Malate + Ubiquinone-8 → Oxaloacetate + Ubiquinol-8 | cytosol | 1.1.5.4, 1.1.3.3 | - | -
MDH4 | L-Malate + Menaquinone6 → Oxaloacetate + Menaquinol6 | cytosol | 1.1.5.4, 1.1.3.3 | - | -

Subsystem: TCA cycle VII (acetate-producers)